Glycolysis / Gluconeogenesis in Parabacteroides johnsonii CL02T12C29
Subsystem of EMBL GEMs Parabacteroides johnsonii CL02T12C29, a genome-scale metabolic model of Parabacteroides johnsonii CL02T12C29. It holds 18 reactions and 28 genes.
The model file names no subsystems; reactions are grouped by the subsystem or pathway that their identifiers have in BiGG, VMH, KEGG or MetaCyc, so a group may be only a fragment of its pathway.

1. Alcohol dehydrogenase (ethanol, NADP) (ALCD2y), EC 1.1.1.1, 1.1.1.184, 1.1.1.2
   Ethanol + Nicotinamide adenine dinucleotide phosphate <=> Acetaldehyde + H+ + Nicotinamide adenine dinucleotide phosphate - reduced  (cytosol)
   Genes: WP_008157081.1

2. Enolase (ENO), EC 4.2.1.11
   D-Glycerate 2-phosphate <=> H2O + Phosphoenolpyruvate  (cytosol)
   Genes: WP_008153998.1 or WP_008156903.1

3. Pyruvate kinase (PYK), EC 2.7.1.40
   ADP + H+ + Phosphoenolpyruvate => ATP + Pyruvate  (cytosol)
   Genes: WP_008146186.1

4. Glycine-cleavage complex (GCCc), EC 1.8.1.4
   Nicotinamide adenine dinucleotide + Dihydrolipolprotein => H+ + Nicotinamide adenine dinucleotide - reduced + Lipoylprotein  (cytosol)
   Genes: WP_008156033.1 or WP_008157549.1

5. Phosphoglycerate mutase (PGM), EC 5.4.2.12
   D-Glycerate 2-phosphate <=> 3-Phospho-D-glycerate  (cytosol)
   Genes: WP_008146126.1 or WP_008155521.1 or WP_008155601.1 or WP_036608725.1

6. Phosphoglycerate kinase (PGK), EC 2.7.2.3
   3-Phospho-D-glycerate + ATP <=> 3-Phospho-D-glyceroyl phosphate + ADP  (cytosol)
   Genes: WP_008158261.1

7. Glyceraldehyde-3-phosphate dehydrogenase (GAPD), EC 1.2.1.59
   Glyceraldehyde 3-phosphate + Nicotinamide adenine dinucleotide + Phosphate <=> 3-Phospho-D-glyceroyl phosphate + H+ + Nicotinamide adenine dinucleotide - reduced  (cytosol)
   Genes: WP_008150529.1

8. Fructose-bisphosphate aldolase (FBA), EC 4.1.2.13
   D-Fructose 1,6-bisphosphate <=> Dihydroxyacetone phosphate + Glyceraldehyde 3-phosphate  (cytosol)
   Genes: WP_008148358.1 or WP_008150241.1 or WP_008155377.1

9. Triose-phosphate isomerase (TPI), EC 5.3.1.1
   Dihydroxyacetone phosphate <=> Glyceraldehyde 3-phosphate  (cytosol)
   Genes: WP_008153249.1 or WP_008158261.1

10. Fructose-bisphosphatase (FBP), EC 3.1.3.11
   D-Fructose 1,6-bisphosphate + H2O => D-Fructose 6-phosphate + Phosphate  (cytosol)
   Genes: WP_008147890.1 or WP_008153988.1

11. Phosphofructokinase (PFK), EC 2.7.1.11
   ATP + D-Fructose 6-phosphate => ADP + D-Fructose 1,6-bisphosphate + H+  (cytosol)
   Genes: WP_008146964.1 or WP_008152555.1

12. Phosphofructokinase (ppi-dependent (PFK_ppi), EC 2.7.1.90
   D-Fructose 6-phosphate + Diphosphate => D-Fructose 1,6-bisphosphate + H+ + Phosphate  (cytosol)
   Genes: WP_008158638.1

13. Glucose-6-phosphate isomerase (PGI), EC 5.3.1.9
   D-Glucose 6-phosphate <=> D-Fructose 6-phosphate  (cytosol)
   Genes: WP_008155459.1

14. Glucose-6-phosphate phosphatase (G6PP), EC 3.1.3.9
   D-Glucose 6-phosphate + H2O => D-Glucose + Phosphate  (cytosol)
   Genes: WP_008148604.1

15. Hexokinase (D-glucose:ATP) (HEX1), EC 2.7.1.2
   ATP + D-Glucose => ADP + D-Glucose 6-phosphate + H+  (cytosol)
   Genes: WP_008152519.1

16. Glycogen phosphorylase (GLCP)
   Glycogen + Phosphate => D-Glucose 1-phosphate  (cytosol)
   Genes: WP_008149033.1 or WP_008154895.1

17. Glucose-1-phosphate adenylyltransferase (GLGC), EC 2.7.7.27
   ATP + D-Glucose 1-phosphate + H+ => ADPglucose + Diphosphate  (cytosol)

18. Glycogen synthase (ADPGlc) (GLCS1), EC 2.4.1.21
   ADPglucose => ADP + Glycogen + H+  (cytosol)
   Genes: WP_008157990.1 or WP_036607025.1